A KEGG organism pathway
Organism: Burkholderia mallei ATCC 23344 (Prokaryotes > Bacteria > Betaproteobacteria > Burkholderia)
The steps and any description are KEGG's general ones. This genome's genes are matched to them by orthology.

[Reaction sequence 1]
1) D-Galactonate => 2-Dehydro-3-deoxy-D-galactonate. D-Galactonate <=> 2-Dehydro-3-deoxy-D-galactonate + H2O (R03033, EC 4.2.1.6). Catalysed by galactonate dehydratase: dgoA (BMA0254).
2) 2-Dehydro-3-deoxy-D-galactonate => 2-Dehydro-3-deoxy-6-phospho-D-galactonate. ATP + 2-Dehydro-3-deoxy-D-galactonate <=> ADP + 2-Dehydro-3-deoxy-6-phospho-D-galactonate (R03387, EC 2.7.1.58). Catalysed by 2-dehydro-3-deoxygalactonokinase: dgoK (BMA2489).
3) 2-Dehydro-3-deoxy-6-phospho-D-galactonate => D-Glyceraldehyde 3-phosphate. 2-Dehydro-3-deoxy-6-phospho-D-galactonate <=> Pyruvate + D-Glyceraldehyde 3-phosphate (R01064, EC 4.1.2.21). Catalysed by 2-dehydro-3-deoxyphosphogalactonate aldolase: BMA2488.
4) D-Glyceraldehyde 3-phosphate => 3-Phospho-D-glyceroyl phosphate. D-Glyceraldehyde 3-phosphate + Orthophosphate + NAD+ <=> 3-Phospho-D-glyceroyl phosphate + NADH + H+ (R01061, EC 1.2.1.12). Catalysed by glyceraldehyde 3-phosphate dehydrogenase (phosphorylating): gap (BMA2468).
5) 3-Phospho-D-glyceroyl phosphate => 3-Phospho-D-glycerate. ATP + 3-Phospho-D-glycerate <=> ADP + 3-Phospho-D-glyceroyl phosphate (R01512, EC 2.7.2.3). Catalysed by phosphoglycerate kinase: pgk (BMA0295.1).

[Reaction sequence 2 (genes listed for only part of it)]
1) D-Galactose <=> alpha-D-Galactose (R10619, EC 5.1.3.3). Catalysed by aldose 1-epimerase: BMA2482.
2) alpha-D-Galactose => alpha-D-Galactose 1-phosphate. Reaction R01092. No gene is listed for this step.
3) alpha-D-Galactose 1-phosphate + UDP-glucose <=> UDP-alpha-D-galactose + D-Glucose 1-phosphate. Reaction R00955. No gene is listed for this step.
4) UDP-alpha-D-galactose <=> UDP-glucose. UDP-glucose <=> UDP-alpha-D-galactose (R00291, EC 5.1.3.2). Catalysed by UDP-glucose 4-epimerase: galE (BMA2195).

[Further reactions]
* Galactitol => D-Tagatose. Galactitol + NAD+ <=> D-Tagatose + NADH + H+ (R02928, EC 1.1.1.16). Catalysed by galactitol 2-dehydrogenase / sorbitol dehydrogenase: BMA0330.
* D-Tagatose 6-phosphate <=> D-Tagatose 1,6-bisphosphate. D-Tagatose 6-phosphate + ATP <=> D-Tagatose 1,6-bisphosphate + ADP (R03236, EC 2.7.1.11). Catalysed by 6-phosphofructokinase 2: pfk (BMAA0117).
* D-Tagatose 6-phosphate <=> D-Tagatose 1,6-bisphosphate. CTP + D-Tagatose 6-phosphate <=> CDP + D-Tagatose 1,6-bisphosphate (R03237, EC 2.7.1.11). Catalysed by 6-phosphofructokinase 2: pfk.
* D-Tagatose 6-phosphate <=> D-Tagatose 1,6-bisphosphate. UTP + D-Tagatose 6-phosphate <=> UDP + D-Tagatose 1,6-bisphosphate (R03238, EC 2.7.1.11). Catalysed by 6-phosphofructokinase 2: pfk.
* D-Tagatose 6-phosphate <=> D-Tagatose 1,6-bisphosphate. ITP + D-Tagatose 6-phosphate <=> IDP + D-Tagatose 1,6-bisphosphate (R03239, EC 2.7.1.11). Catalysed by 6-phosphofructokinase 2: pfk.
* D-Galactose => D-Galactonate. D-Galactose + Oxygen + H2O <=> D-Galactonate + Hydrogen peroxide (R01098, EC 1.1.3.9). Catalysed by galactose oxidase: BMA0847.
* alpha-D-Glucose <=> alpha-D-Glucose 6-phosphate. ATP + alpha-D-Glucose <=> ADP + alpha-D-Glucose 6-phosphate (R01786, EC 2.7.1.2). Catalysed by glucokinase: BMA2132.
* D-Glucose 1-phosphate <=> UDP-glucose. UTP + D-Glucose 1-phosphate <=> Diphosphate + UDP-glucose (R00289, EC 2.7.7.9). Catalysed by UTP--glucose-1-phosphate uridylyltransferase: galU-1 (BMA0926), galU-2 (BMAA1702).
* D-Glucose 1-phosphate <=> alpha-D-Glucose 6-phosphate (R00959, EC 5.4.2.2). Catalysed by phosphomannomutase / phosphoglucomutase: BMA2191.

The pathway described above: Galactose metabolism - Burkholderia mallei ATCC 23344
KEGG pathway bma00052
Class: Metabolism > Carbohydrate metabolism

[Modules complete in this genome]
* Galactonate degradation, De Ley-Doudoroff pathway, galactonate => glycerate-3P (M00552)
